A KEGG organism pathway
Organism: Stutzerimonas stutzeri 28a24 (Prokaryotes > Bacteria > other Gammaproteobacteria > Stutzerimonas)
Genes are placed on KEGG's reference pathway by orthology. The organism may not use every step.
Only part of this genome's gene assignments is listed here. (part 3 of 3)

Further reactions
* Phosphatidate <=> 1-Acyl-sn-glycerol 3-phosphate. Phosphatidate + CoA <=> 1-Acyl-sn-glycerol 3-phosphate + Acyl-CoA (R02241, EC 2.3.1.51). Catalysed by 1-acyl-sn-glycerol-3-phosphate acyltransferase: CH92_00030.
* 1,2-Diacyl-sn-glycerol <=> Phosphatidate. ATP + 1,2-Diacyl-sn-glycerol <=> ADP + Phosphatidate (R02240, EC 2.7.1.107). Catalysed by diacylglycerol kinase (ATP): CH92_03525.
* ADP <=> ATP. ATP + NDP <=> ADP + Nucleoside triphosphate (R00331, EC 2.7.4.6). Catalysed by nucleoside-diphosphate kinase: CH92_15410.
* L-Glutamate 5-semialdehyde <=> L-Glutamyl 5-phosphate. L-Glutamate 5-semialdehyde + Orthophosphate + NADP+ <=> L-Glutamyl 5-phosphate + NADPH + H+ (R03313, EC 1.2.1.41). Catalysed by glutamate-5-semialdehyde dehydrogenase: CH92_18805.
* N-Acetyl-L-glutamate 5-semialdehyde <=> N-Acetyl-L-glutamate 5-phosphate. N-Acetyl-L-glutamate 5-semialdehyde + Orthophosphate + NADP+ <=> N-Acetyl-L-glutamate 5-phosphate + NADPH + H+ (R03443, EC 1.2.1.38). Catalysed by N-acetyl-gamma-glutamyl-phosphate reductase: CH92_02935.
* L-Ornithine <=> Putrescine. L-Ornithine <=> Putrescine + CO2 (R00670, EC 4.1.1.17). Catalysed by ornithine decarboxylase: CH92_17325.
* S-Adenosylmethioninamine + Putrescine <=> Spermidine. S-Adenosylmethioninamine + Putrescine <=> 5'-Methylthioadenosine + Spermidine (R01920, EC 2.5.1.16). Catalysed by spermidine synthase: CH92_08495.
* sn-Glycerol 3-phosphate <=> Glycerone phosphate. sn-Glycerol 3-phosphate + NAD+ <=> Glycerone phosphate + NADH + H+ (R00842, EC 1.1.1.94). Catalysed by glycerol-3-phosphate dehydrogenase (NAD(P)+): CH92_08870.
* sn-Glycerol 3-phosphate <=> Glycerone phosphate. sn-Glycerol 3-phosphate + NADP+ <=> Glycerone phosphate + NADPH + H+ (R00844, EC 1.1.1.94). Catalysed by glycerol-3-phosphate dehydrogenase (NAD(P)+): CH92_08870.
* sn-Glycerol 3-phosphate <=> Glycerone phosphate. sn-Glycerol 3-phosphate + FAD <=> Glycerone phosphate + FADH2 (R00848, EC 1.1.5.3). Catalysed by glycerol-3-phosphate dehydrogenase: glpD (CH92_14990).
* sn-Glycerol 3-phosphate <=> 1-Acyl-sn-glycerol 3-phosphate. sn-Glycerol 3-phosphate + Acyl-CoA <=> 1-Acyl-sn-glycerol 3-phosphate + CoA (R00851, EC 2.3.1.15). Catalysed by glycerol-3-phosphate O-acyltransferase: CH92_14395.
* sn-Glycerol 3-phosphate <=> 1-Acyl-sn-glycerol 3-phosphate. Acyl phosphate + sn-Glycerol 3-phosphate <=> 1-Acyl-sn-glycerol 3-phosphate + Orthophosphate (R12241, EC 2.3.1.275). Catalysed by acyl phosphate:glycerol-3-phosphate acyltransferase: CH92_02735.
* D-Ribulose 5-phosphate <=> D-Xylulose 5-phosphate (R01529, EC 5.1.3.1). Catalysed by ribulose-phosphate 3-epimerase: CH92_02860.
* 2-Polyprenyl-6-methoxyphenol <=> 2-Polyprenyl-6-methoxy-1,4-benzoquinone. 2-Polyprenyl-6-methoxyphenol + Oxygen <=> 2-Polyprenyl-6-methoxy-1,4-benzoquinone + H2O (R08773, EC 1.14.13.-). Catalysed by 2-octaprenyl-6-methoxyphenol hydroxylase: CH92_20305.
* 2-Polyprenyl-6-methoxy-1,4-benzoquinone <=> 2-Polyprenyl-3-methyl-6-methoxy-1,4-benzoquinone. 2-Polyprenyl-6-methoxy-1,4-benzoquinone + S-Adenosyl-L-methionine <=> 2-Polyprenyl-3-methyl-6-methoxy-1,4-benzoquinone + S-Adenosyl-L-homocysteine (R08774). Catalysed by demethylmenaquinone methyltransferase / 2-methoxy-6-polyprenyl-1,4-benzoquinol methylase: ubiE.
* 2-Polyprenyl-3-methyl-6-methoxy-1,4-benzoquinone <=> 2-Polyprenyl-3-methyl-5-hydroxy-6-methoxy-1,4-benzoquinone. 2-Polyprenyl-3-methyl-6-methoxy-1,4-benzoquinone + Reduced acceptor + Oxygen <=> 2-Polyprenyl-3-methyl-5-hydroxy-6-methoxy-1,4-benzoquinone + Acceptor + H2O (R08775, EC 1.14.13.-). Catalysed by 3-demethoxyubiquinol 3-hydroxylase: CH92_02905.
* D-Fructose 1,6-bisphosphate <=> Glycerone phosphate + D-Glyceraldehyde 3-phosphate (R01068, EC 4.1.2.13). Catalysed by fructose-bisphosphate aldolase, class II: CH92_19560.
* D-Glyceraldehyde 3-phosphate <=> Glycerone phosphate (R01015, EC 5.3.1.1). Catalysed by triosephosphate isomerase (TIM): CH92_04655.
* D-Glyceraldehyde 3-phosphate <=> 3-Phospho-D-glyceroyl phosphate. D-Glyceraldehyde 3-phosphate + Orthophosphate + NAD+ <=> 3-Phospho-D-glyceroyl phosphate + NADH + H+ (R01061, EC 1.2.1.12). Catalysed by glyceraldehyde 3-phosphate dehydrogenase (phosphorylating): gapA (CH92_02170), CH92_06710, gapA (CH92_12440).
* D-Glyceraldehyde 3-phosphate + D-Fructose 6-phosphate <=> D-Erythrose 4-phosphate + D-Xylulose 5-phosphate. D-Fructose 6-phosphate + D-Glyceraldehyde 3-phosphate <=> D-Erythrose 4-phosphate + D-Xylulose 5-phosphate (R01067, EC 2.2.1.1). Catalysed by transketolase: CH92_19585.
* D-Glyceraldehyde 3-phosphate + Sedoheptulose 7-phosphate <=> D-Xylulose 5-phosphate + D-Ribose 5-phosphate. Sedoheptulose 7-phosphate + D-Glyceraldehyde 3-phosphate <=> D-Ribose 5-phosphate + D-Xylulose 5-phosphate (R01641, EC 2.2.1.1). Catalysed by transketolase: CH92_19585.
* D-Ribose 5-phosphate <=> 5-Phospho-alpha-D-ribose 1-diphosphate. ATP + D-Ribose 5-phosphate <=> AMP + 5-Phospho-alpha-D-ribose 1-diphosphate (R01049, EC 2.7.6.1). Catalysed by ribose-phosphate pyrophosphokinase: CH92_16470.
* D-Ribose 5-phosphate <=> D-Ribulose 5-phosphate (R01056, EC 5.3.1.6). Catalysed by ribose 5-phosphate isomerase A: CH92_01665.
* D-Glyceraldehyde 3-phosphate + Sedoheptulose 7-phosphate <=> D-Erythrose 4-phosphate + D-Fructose 6-phosphate. Sedoheptulose 7-phosphate + D-Glyceraldehyde 3-phosphate <=> D-Erythrose 4-phosphate + D-Fructose 6-phosphate (R08575, EC 2.2.1.2). Catalysed by transaldolase: CH92_08290.
* D-Fructose 6-phosphate <=> D-Fructose 1,6-bisphosphate. D-Fructose 1,6-bisphosphate + H2O <=> D-Fructose 6-phosphate + Orthophosphate (R00762, EC 3.1.3.11). Catalysed by fructose-1,6-bisphosphatase I: CH92_01140.
* L-2-Aminoadipate <=> 2-Oxoadipate. L-2-Aminoadipate + 2-Oxoglutarate <=> 2-Oxoadipate + L-Glutamate (R01939, EC 2.6.1.39). Catalysed by 2-aminoadipate transaminase: CH92_08405.
* 2-Oxoadipate <=> Glutaryl-CoA. 2-Oxoadipate + CoA + NAD+ <=> Glutaryl-CoA + CO2 + NADH + H+ (R01933, EC 1.2.1.-). Catalysed by dihydrolipoyl dehydrogenase: CH92_08800; 2-oxoglutarate dehydrogenase E2 component (dihydrolipoamide succinyltransferase): CH92_08795.
* Glutaryl-CoA <=> Crotonoyl-CoA. Glutaryl-CoA + Electron-transferring flavoprotein <=> Crotonoyl-CoA + Reduced electron-transferring flavoprotein + CO2 (R02488, EC 1.3.8.6). Catalysed by glutaryl-CoA dehydrogenase: CH92_01875.
* Indole <=> L-Tryptophan. L-Serine + Indole <=> L-Tryptophan + H2O (R00674, EC 4.2.1.20). Catalysed by tryptophan synthase alpha chain: trpA; tryptophan synthase beta chain: CH92_00360.
* S-Adenosyl-L-methionine <=> S-Adenosylmethioninamine. S-Adenosyl-L-methionine + H+ <=> S-Adenosylmethioninamine + CO2 (R00178, EC 4.1.1.50). Catalysed by S-adenosylmethionine decarboxylase: CH92_02900.
* L-Arginine <=> Agmatine. L-Arginine <=> Agmatine + CO2 (R00566, EC 4.1.1.19). Catalysed by arginine decarboxylase: CH92_12030; arginine decarboxylase: CH92_04000.
* Agmatine <=> N-Carbamoylputrescine. Agmatine + H2O <=> N-Carbamoylputrescine + Ammonia (R01416, EC 3.5.3.12). Catalysed by agmatine deiminase: CH92_21170.
* Prephenate <=> 3-(4-Hydroxyphenyl)pyruvate. Prephenate + NAD+ <=> 3-(4-Hydroxyphenyl)pyruvate + CO2 + NADH + H+ (R01728, EC 1.3.1.12). Catalysed by cyclohexadieny/prephenate dehydrogenase / 3-phosphoshikimate 1-carboxyvinyltransferase: CH92_08385.
* Isocitrate <=> Oxalosuccinate. Isocitrate + NADP+ <=> Oxalosuccinate + NADPH + H+ (R01899, EC 1.1.1.42). Catalysed by isocitrate dehydrogenase: CH92_09180.
* Oxalosuccinate <=> 2-Oxoglutarate. Oxalosuccinate <=> 2-Oxoglutarate + CO2 (R00268, EC 1.1.1.42). Catalysed by isocitrate dehydrogenase: CH92_09180.
* (S)-Malate <=> Oxaloacetate. (S)-Malate + Quinone <=> Oxaloacetate + Hydroquinone (R00361, EC 1.1.5.4). Catalysed by malate dehydrogenase (quinone): CH92_04850.
* (S)-Malate <=> Fumarate. (S)-Malate <=> Fumarate + H2O (R01082, EC 4.2.1.2). Catalysed by fumarate hydratase, class I: CH92_05070; fumarate hydratase, class II: CH92_08145.
* D-Glucose 1-phosphate <=> alpha-D-Glucose 6-phosphate (R00959, EC 5.4.2.2). Catalysed by phosphoglucomutase: CH92_10435; phosphomannomutase / phosphoglucomutase: CH92_02055.
* alpha-D-Glucose 6-phosphate <=> beta-D-Glucose 6-phosphate (R02739, EC 5.1.3.15, 5.3.1.9). Catalysed by glucose-6-phosphate 1-epimerase: CH92_20500; glucose-6-phosphate isomerase: CH92_04740.
* beta-D-Glucose 6-phosphate <=> D-Glucono-1,5-lactone 6-phosphate. beta-D-Glucose 6-phosphate + NADP+ <=> D-Glucono-1,5-lactone 6-phosphate + NADPH + H+ (R02736, EC 1.1.1.363, 1.1.1.49). Catalysed by glucose-6-phosphate 1-dehydrogenase: CH92_12375.
* D-Glucono-1,5-lactone 6-phosphate <=> 6-Phospho-D-gluconate. D-Glucono-1,5-lactone 6-phosphate + H2O <=> 6-Phospho-D-gluconate (R02035, EC 3.1.1.31). Catalysed by 6-phosphogluconolactonase: CH92_12370; 6-phosphogluconolactonase: CH92_00835.
* beta-D-Glucose 6-phosphate <=> D-Glucono-1,5-lactone 6-phosphate. beta-D-Glucose 6-phosphate + NAD+ <=> D-Glucono-1,5-lactone 6-phosphate + NADH + H+ (R10907, EC 1.1.1.363). Catalysed by glucose-6-phosphate 1-dehydrogenase: CH92_12375.
* alpha-D-Glucose 6-phosphate <=> beta-D-Fructose 6-phosphate (R02740, EC 5.3.1.9). Catalysed by glucose-6-phosphate isomerase: CH92_04740.
* alpha-D-Glucose 6-phosphate <=> D-Fructose 6-phosphate (R13199, EC 5.3.1.9). Catalysed by glucose-6-phosphate isomerase: CH92_04740.
* D-Glucose 1-phosphate <=> D-Glucose 6-phosphate (R08639, EC 5.4.2.2). Catalysed by phosphoglucomutase: CH92_10435; phosphomannomutase / phosphoglucomutase: CH92_02055.
* D-Glucose 6-phosphate <=> D-Glucose. ATP + D-Glucose <=> ADP + D-Glucose 6-phosphate (R00299, EC 2.7.1.2). Catalysed by glucokinase: CH92_12430.
* D-Glucono-1,5-lactone <=> D-Gluconic acid. D-Glucono-1,5-lactone + H2O <=> D-Gluconic acid (R01519, EC 3.1.1.17). Catalysed by gluconolactonase: CH92_09800.
* D-Gluconic acid <=> 6-Phospho-D-gluconate. ATP + D-Gluconic acid <=> ADP + 6-Phospho-D-gluconate (R01737, EC 2.7.1.12). Catalysed by gluconokinase: CH92_03780.
* D-Glucose 6-phosphate <=> D-Fructose 6-phosphate (R00771, EC 5.3.1.9). Catalysed by glucose-6-phosphate isomerase: CH92_04740.
* Starch <=> D-Glucose 1-phosphate. Starch + Orthophosphate <=> Amylose + D-Glucose 1-phosphate (R02111, EC 2.4.1.1). Catalysed by glycogen phosphorylase: CH92_01135; 4-alpha-glucanotransferase: CH92_11335.
* Starch <=> Maltose + Dextrin. Starch <=> Dextrin + Maltose (R02112, EC 3.2.1.1). Catalysed by alpha-amylase: CH92_07445; maltose alpha-D-glucosyltransferase / alpha-amylase: CH92_02160.
* Maltodextrin <=> Maltose. Maltodextrin + H2O <=> Maltose (R11262, EC 3.2.1.1). Catalysed by alpha-amylase: CH92_07445; maltose alpha-D-glucosyltransferase / alpha-amylase: CH92_02160.
* alpha,alpha-Trehalose <=> D-Glucose. alpha,alpha-Trehalose + H2O <=> 2 D-Glucose (R00010, EC 3.2.1.28). Catalysed by alpha,alpha-trehalase: treF (CH92_19415).
* L-Homoserine <=> O-Succinyl-L-homoserine. Succinyl-CoA + L-Homoserine <=> CoA + O-Succinyl-L-homoserine (R01777, EC 2.3.1.46). Catalysed by homoserine O-acetyltransferase/O-succinyltransferase: metX (CH92_19825).
* Succinate <=> Succinyl-CoA. ATP + Succinate + CoA <=> ADP + Orthophosphate + Succinyl-CoA (R00405, EC 6.2.1.5). Catalysed by succinyl-CoA synthetase alpha subunit: CH92_08810; succinyl-CoA synthetase beta subunit: sucC (CH92_08805).
* Succinate <=> Fumarate. Quinone + Succinate <=> Hydroquinone + Fumarate (R02164, EC 1.3.5.1). Catalysed by succinate dehydrogenase flavoprotein subunit: sdhA (CH92_08780); succinate dehydrogenase iron-sulfur subunit: sdhB (CH92_08785); succinate dehydrogenase cytochrome b subunit: CH92_08770; succinate dehydrogenase membrane anchor subunit: CH92_08775.
* Succinate <=> Succinyl-CoA. Succinyl-CoA + Acetate <=> Acetyl-CoA + Succinate (R10343, EC 2.8.3.18). Catalysed by succinyl-CoA:acetate CoA-transferase: CH92_07195.
* L-Threonine <=> Glycine. L-Threonine <=> Glycine + Acetaldehyde (R00751, EC 4.1.2.48). Catalysed by threonine aldolase: CH92_07810, CH92_11245.
* L-Threonine <=> 2-Oxobutanoate. L-Threonine <=> 2-Oxobutanoate + Ammonia (R00996, EC 4.3.1.19). Catalysed by threonine dehydratase: eutB, CH92_01670, CH92_18630.
* Links Echinenone and 3'-Hydroxyechinenone. Echinenone + 2 Reduced ferredoxin + H+ + Oxygen <=> 3'-Hydroxyechinenone + 2 Oxidized ferredoxin + H2O (R07561, EC 1.14.15.24). Catalysed by beta-carotene 3-hydroxylase: CH92_19200.
* Links 3'-Hydroxyechinenone and Adonixanthin. 3'-Hydroxyechinenone + 2 Reduced ferredoxin + H+ + Oxygen <=> Adonixanthin + 2 Oxidized ferredoxin + H2O (R07569, EC 1.14.15.24). Catalysed by beta-carotene 3-hydroxylase: CH92_19200.
* Echinenone <=> 3-Hydroxyechinenone. Echinenone + 2 Reduced ferredoxin + H+ + Oxygen <=> 3-Hydroxyechinenone + 2 Oxidized ferredoxin + H2O (R07562, EC 1.14.15.24). Catalysed by beta-carotene 3-hydroxylase: CH92_19200.
* 3-Hydroxyechinenone <=> Adonixanthin. 3-Hydroxyechinenone + 2 Reduced ferredoxin + H+ + Oxygen <=> Adonixanthin + 2 Oxidized ferredoxin + H2O (R07570, EC 1.14.15.24). Catalysed by beta-carotene 3-hydroxylase: CH92_19200.
* Zeaxanthin <=> Zeaxanthin diglucoside. Zeaxanthin + 2 UDP-glucose <=> Zeaxanthin diglucoside + 2 UDP (R07574, EC 2.4.1.276). Catalysed by zeaxanthin glucosyltransferase: CH92_19220.
* Fe-coproporphyrin III <=> Coproporphyrin III. Fe-coproporphyrin III + 2 H+ <=> Coproporphyrin III + Fe2+ (R11329, EC 4.99.1.9). Catalysed by protoporphyrin/coproporphyrin ferrochelatase: CH92_10915.
* Aminofructose 6-phosphate <=> Iminoerythrose 4-phosphate. Aminofructose 6-phosphate + D-Ribose 5-phosphate <=> Iminoerythrose 4-phosphate + Sedoheptulose 7-phosphate (R06590, EC 2.2.1.1). Catalysed by transketolase: CH92_19585.
* AMP <=> ADP. ATP + AMP <=> 2 ADP (R00127, EC 2.7.4.3). Catalysed by adenylate kinase: CH92_15100.
* IMP <=> 1-(5'-Phosphoribosyl)-5-formamido-4-imidazolecarboxamide. IMP + H2O <=> 1-(5'-Phosphoribosyl)-5-formamido-4-imidazolecarboxamide (R01127, EC 3.5.4.10). Catalysed by phosphoribosylaminoimidazolecarboxamide formyltransferase / IMP cyclohydrolase: purH (CH92_16795).
* IMP <=> Xanthosine 5'-phosphate. IMP + NAD+ + H2O <=> Xanthosine 5'-phosphate + NADH + H+ (R01130, EC 1.1.1.205). Catalysed by IMP dehydrogenase: CH92_15300.
* Xanthosine 5'-phosphate <=> Xanthine. Xanthosine 5'-phosphate + Diphosphate <=> Xanthine + 5-Phospho-alpha-D-ribose 1-diphosphate (R02142, EC 2.4.2.22, 2.4.2.8). Catalysed by hypoxanthine phosphoribosyltransferase: CH92_16395; xanthine phosphoribosyltransferase: CH92_02145.
* Xanthosine 5'-phosphate <=> Xanthosine. Xanthosine 5'-phosphate + H2O <=> Xanthosine + Orthophosphate (R02719, EC 3.1.3.5). Catalysed by 5'/3'-nucleotidase: CH92_15150.
* Xanthosine <=> Xanthine. Xanthosine + Orthophosphate <=> Xanthine + alpha-D-Ribose 1-phosphate (R02297, EC 2.4.2.1). Catalysed by purine/pyrimidine-nucleoside phosphorylase: CH92_08755.
* L-Asparagine <=> L-Aspartate. L-Asparagine + H2O <=> L-Aspartate + Ammonia (R00485, EC 3.5.1.1). Catalysed by L-asparaginase: CH92_20565.
* Sulfate <=> Adenylyl sulfate. ATP + Sulfate <=> Diphosphate + Adenylyl sulfate (R00529, EC 2.7.7.4). Catalysed by bifunctional enzyme CysN/CysC: CH92_17045; sulfate adenylyltransferase subunit 2: CH92_17050.
* L-Asparagine <=> L-Aspartate. ATP + L-Aspartate + L-Glutamine + H2O <=> AMP + Diphosphate + L-Asparagine + L-Glutamate (R00578, EC 6.3.5.4). Catalysed by asparagine synthase (glutamine-hydrolysing): CH92_08115.
* N-Acetylornithine <=> L-Ornithine. N-Acetylornithine + H2O <=> Acetate + L-Ornithine (R00669, EC 3.5.1.16). Catalysed by acetylornithine deacetylase: CH92_20870.
* Ethanol <=> Acetaldehyde. Ethanol + NADP+ <=> Acetaldehyde + NADPH + H+ (R00746, EC 1.1.1.2). Catalysed by alcohol dehydrogenase (NADP+): CH92_15335.
* Ethanol <=> Acetaldehyde. Ethanol + NAD+ <=> Acetaldehyde + NADH + H+ (R00754, EC 1.1.1.1). Catalysed by S-(hydroxymethyl)glutathione dehydrogenase / alcohol dehydrogenase: CH92_06480.
* 5-Phosphoribosylamine <=> 5-Phospho-alpha-D-ribose 1-diphosphate. 5-Phosphoribosylamine + Diphosphate + L-Glutamate <=> L-Glutamine + 5-Phospho-alpha-D-ribose 1-diphosphate + H2O (R01072, EC 2.4.2.14). Catalysed by amidophosphoribosyltransferase: CH92_13360.
* L-Leucine <=> 4-Methyl-2-oxopentanoate. L-Leucine + H2O + NAD+ <=> 4-Methyl-2-oxopentanoate + Ammonia + NADH + H+ (R01088, EC 1.4.1.9). Catalysed by leucine dehydrogenase: CH92_04030.
* L-Leucine <=> 4-Methyl-2-oxopentanoate. L-Leucine + 2-Oxoglutarate <=> 4-Methyl-2-oxopentanoate + L-Glutamate (R01090, EC 2.6.1.42). Catalysed by branched-chain amino acid aminotransferase: CH92_19095.
* Butanoyl-CoA <=> Crotonoyl-CoA. Butanoyl-CoA + FAD <=> FADH2 + Crotonoyl-CoA (R01175, EC 1.3.8.1, 1.3.8.7). Catalysed by butyryl-CoA dehydrogenase: CH92_10735; acyl-CoA dehydrogenase: CH92_04150, CH92_08210, CH92_12230, CH92_15165.
* alpha-D-Glucose <=> beta-D-Glucose (R01602, EC 5.1.3.3). Catalysed by aldose 1-epimerase: CH92_11180.
* beta-D-Glucose <=> beta-D-Glucose 6-phosphate. ATP + beta-D-Glucose <=> ADP + beta-D-Glucose 6-phosphate (R01600, EC 2.7.1.2). Catalysed by glucokinase: CH92_12430.
* Apo-[acyl-carrier protein] <=> Acyl-carrier protein. CoA + Apo-[acyl-carrier protein] <=> Adenosine 3',5'-bisphosphate + Acyl-carrier protein (R01625, EC 2.7.8.7). Catalysed by enterobactin synthetase component D / holo-[acyl-carrier protein] synthase: CH92_14580.
* alpha-D-Glucose <=> alpha-D-Glucose 6-phosphate. ATP + alpha-D-Glucose <=> ADP + alpha-D-Glucose 6-phosphate (R01786, EC 2.7.1.2). Catalysed by glucokinase: CH92_12430.
* (S)-3-Hydroxybutanoyl-CoA <=> Acetoacetyl-CoA. (S)-3-Hydroxybutanoyl-CoA + NAD+ <=> Acetoacetyl-CoA + NADH + H+ (R01975, EC 1.1.1.35). Catalysed by 3-hydroxyacyl-CoA dehydrogenase / enoyl-CoA hydratase / 3-hydroxybutyryl-CoA epimerase / enoyl-CoA isomerase: fadB (CH92_13770).
* Prunasin <=> Mandelonitrile. Prunasin + H2O <=> Mandelonitrile + D-Glucose (R02558, EC 3.2.1.21). Catalysed by beta-glucosidase: CH92_14480.
* Prunasin <=> Amygdalin. Prunasin + D-Glucose <=> Amygdalin + H2O (R02985, EC 3.2.1.21). Catalysed by beta-glucosidase: CH92_14480.
* (S)-3-Hydroxybutanoyl-CoA <=> Crotonoyl-CoA. (S)-3-Hydroxybutanoyl-CoA <=> Crotonoyl-CoA + H2O (R03026, EC 4.2.1.150, 4.2.1.17). Catalysed by short-chain-enoyl-CoA hydratase: CH92_05375; 3-hydroxyacyl-CoA dehydrogenase / enoyl-CoA hydratase / 3-hydroxybutyryl-CoA epimerase / enoyl-CoA isomerase: fadB.
* (S)-2-Methylbutanoyl-CoA <=> 2-Methylbut-2-enoyl-CoA. (S)-2-Methylbutanoyl-CoA + Acceptor <=> 2-Methylbut-2-enoyl-CoA + Reduced acceptor (R03172, EC 1.3.8.1, 1.3.8.7). Catalysed by butyryl-CoA dehydrogenase: CH92_10735; acyl-CoA dehydrogenase: CH92_04150, CH92_08210, CH92_12230, CH92_15165.
* 5-Phosphoribosylamine <=> 5'-Phosphoribosylglycinamide. ATP + 5-Phosphoribosylamine + Glycine <=> ADP + Orthophosphate + 5'-Phosphoribosylglycinamide (R04144, EC 6.3.4.13). Catalysed by phosphoribosylamine---glycine ligase: CH92_16800.
* 5'-Phosphoribosylglycinamide <=> 5'-Phosphoribosyl-N-formylglycinamide. 10-Formyltetrahydrofolate + 5'-Phosphoribosylglycinamide <=> Tetrahydrofolate + 5'-Phosphoribosyl-N-formylglycinamide (R04325, EC 2.1.2.2). Catalysed by phosphoribosylglycinamide formyltransferase 1: CH92_07030.
* 5'-Phosphoribosyl-N-formylglycinamide <=> 2-(Formamido)-N1-(5'-phosphoribosyl)acetamidine. ATP + 5'-Phosphoribosyl-N-formylglycinamide + L-Glutamine + H2O <=> ADP + Orthophosphate + 2-(Formamido)-N1-(5'-phosphoribosyl)acetamidine + L-Glutamate (R04463, EC 6.3.5.3). Catalysed by phosphoribosylformylglycinamidine synthase: CH92_05240.
* 2-(Formamido)-N1-(5'-phosphoribosyl)acetamidine <=> Aminoimidazole ribotide. ATP + 2-(Formamido)-N1-(5'-phosphoribosyl)acetamidine <=> ADP + Orthophosphate + Aminoimidazole ribotide (R04208, EC 6.3.3.1). Catalysed by phosphoribosylformylglycinamidine cyclo-ligase: CH92_07035.
* Aminoimidazole ribotide <=> 5-Carboxyamino-1-(5-phospho-D-ribosyl)imidazole. ATP + Aminoimidazole ribotide + HCO3- <=> ADP + Orthophosphate + 5-Carboxyamino-1-(5-phospho-D-ribosyl)imidazole (R07404, EC 6.3.4.18). Catalysed by 5-(carboxyamino)imidazole ribonucleotide synthase: CH92_20525.
* 5-Carboxyamino-1-(5-phospho-D-ribosyl)imidazole <=> 1-(5-Phospho-D-ribosyl)-5-amino-4-imidazolecarboxylate (R07405, EC 5.4.99.18). Catalysed by 5-(carboxyamino)imidazole ribonucleotide mutase: CH92_20530.
* 1-(5-Phospho-D-ribosyl)-5-amino-4-imidazolecarboxylate <=> 1-(5'-Phosphoribosyl)-5-amino-4-(N-succinocarboxamide)-imidazole. ATP + 1-(5-Phospho-D-ribosyl)-5-amino-4-imidazolecarboxylate + L-Aspartate <=> ADP + Orthophosphate + 1-(5'-Phosphoribosyl)-5-amino-4-(N-succinocarboxamide)-imidazole (R04591, EC 6.3.2.6). Catalysed by phosphoribosylaminoimidazole-succinocarboxamide synthase: CH92_07240.
* 1-(5'-Phosphoribosyl)-5-amino-4-(N-succinocarboxamide)-imidazole <=> 1-(5'-Phosphoribosyl)-5-amino-4-imidazolecarboxamide. 1-(5'-Phosphoribosyl)-5-amino-4-(N-succinocarboxamide)-imidazole <=> Fumarate + 1-(5'-Phosphoribosyl)-5-amino-4-imidazolecarboxamide (R04559, EC 4.3.2.2). Catalysed by adenylosuccinate lyase: CH92_09160.
* 1-(5'-Phosphoribosyl)-5-amino-4-imidazolecarboxamide <=> 1-(5'-Phosphoribosyl)-5-formamido-4-imidazolecarboxamide. 10-Formyltetrahydrofolate + 1-(5'-Phosphoribosyl)-5-amino-4-imidazolecarboxamide <=> Tetrahydrofolate + 1-(5'-Phosphoribosyl)-5-formamido-4-imidazolecarboxamide (R04560, EC 2.1.2.3). Catalysed by phosphoribosylaminoimidazolecarboxamide formyltransferase / IMP cyclohydrolase: purH.
* 5'-Phosphoribosylglycinamide <=> 5'-Phosphoribosyl-N-formylglycinamide. Formate + ATP + 5'-Phosphoribosylglycinamide <=> ADP + Orthophosphate + 5'-Phosphoribosyl-N-formylglycinamide (R06974, EC 6.3.1.21). Catalysed by phosphoribosylglycinamide formyltransferase 2: purT (CH92_05285).
* (2S,3S)-3-Hydroxy-2-methylbutanoyl-CoA <=> 2-Methylacetoacetyl-CoA. (2S,3S)-3-Hydroxy-2-methylbutanoyl-CoA + NAD+ <=> 2-Methylacetoacetyl-CoA + NADH + H+ (R04203, EC 1.1.1.35). Catalysed by 3-hydroxyacyl-CoA dehydrogenase / enoyl-CoA hydratase / 3-hydroxybutyryl-CoA epimerase / enoyl-CoA isomerase: fadB.
* (2S,3S)-3-Hydroxy-2-methylbutanoyl-CoA <=> 2-Methylbut-2-enoyl-CoA. (2S,3S)-3-Hydroxy-2-methylbutanoyl-CoA <=> 2-Methylbut-2-enoyl-CoA + H2O (R04204, EC 4.2.1.17). Catalysed by 3-hydroxyacyl-CoA dehydrogenase / enoyl-CoA hydratase / 3-hydroxybutyryl-CoA epimerase / enoyl-CoA isomerase: fadB.
* 2-Octaprenyl-6-methoxy-1,4-benzoquinone <=> 2-Octaprenyl-3-methyl-6-methoxy-1,4-benzoquinone. 2-Octaprenyl-6-methoxy-1,4-benzoquinone + S-Adenosyl-L-methionine <=> 2-Octaprenyl-3-methyl-6-methoxy-1,4-benzoquinone + S-Adenosyl-L-homocysteine (R04990). Catalysed by demethylmenaquinone methyltransferase / 2-methoxy-6-polyprenyl-1,4-benzoquinol methylase: ubiE.
* 2-Octaprenyl-3-methyl-5-hydroxy-6-methoxy-1,4-benzoquinone <=> Ubiquinone-8. 2-Octaprenyl-3-methyl-5-hydroxy-6-methoxy-1,4-benzoquinone + S-Adenosyl-L-methionine <=> Ubiquinone-8 + S-Adenosyl-L-homocysteine (R05614, EC 2.1.1.64). Catalysed by 2-polyprenyl-6-hydroxyphenyl methylase / 3-demethylubiquinone-9 3-methyltransferase: CH92_12330.
* UDP-glucose <=> D-Glucose 1-phosphate. UTP + D-Glucose 1-phosphate <=> Diphosphate + UDP-glucose (R00289, EC 2.7.7.9). Catalysed by UTP--glucose-1-phosphate uridylyltransferase: CH92_11215.
* D-Fructose <=> D-Fructose 6-phosphate. ATP + D-Fructose <=> ADP + D-Fructose 6-phosphate (R00760, EC 2.7.1.4). Catalysed by fructokinase: CH92_12190.
* Sucrose <=> D-Fructose. Sucrose + H2O <=> D-Fructose + D-Glucose (R00801, EC 3.2.1.20). Catalysed by alpha-glucosidase: CH92_02165.
* UDP-glucose <=> alpha,alpha'-Trehalose 6-phosphate. UDP-glucose + alpha-D-Glucose 6-phosphate <=> UDP + alpha,alpha'-Trehalose 6-phosphate (R02737, EC 2.4.1.15). Catalysed by trehalose 6-phosphate synthase: CH92_16585.
* alpha,alpha'-Trehalose 6-phosphate <=> alpha,alpha-Trehalose. alpha,alpha'-Trehalose 6-phosphate + H2O <=> alpha,alpha-Trehalose + Orthophosphate (R02778, EC 3.1.3.12). Catalysed by trehalose 6-phosphate phosphatase: CH92_16590.
* Prephytoene diphosphate <=> all-trans-Phytoene + Diphosphate (R07270, EC 2.5.1.32). Catalysed by 15-cis-phytoene synthase: CH92_19205.
* Enzyme N6-(dihydrolipoyl)lysine + NAD+ <=> Enzyme N6-(lipoyl)lysine + NADH + H+ (R07618, EC 1.8.1.4). Catalysed by dihydrolipoyl dehydrogenase: CH92_08800.

Other genes on the map
* CH92_02770: thiosulfate sulfurtransferase [K02439; EC 2.8.1.1]
* CH92_06880: phosphate acyltransferase [K03621; EC 2.3.1.274]
* CH92_21165: N-carbamoylputrescine amidase [K12251; EC 3.5.1.53]

This pathway is Biosynthesis of secondary metabolites - Stutzerimonas stutzeri 28a24.
KEGG pathway pstt01110

Modules complete in this genome
* Valine/isoleucine biosynthesis, pyruvate => valine / 2-oxobutanoate => isoleucine (M00019)
* Cysteine biosynthesis, serine => cysteine (M00021)
* Shikimate pathway, phosphoenolpyruvate + erythrose-4P => chorismate (M00022)
* Tryptophan biosynthesis, chorismate => tryptophan (M00023)
* Phenylalanine biosynthesis, chorismate => phenylpyruvate => phenylalanine (M00024)
* Riboflavin biosynthesis, plants and bacteria, GTP => riboflavin/FMN/FAD (M00125)
* Histidine biosynthesis, PRPP => histidine (M00026)
* Tyrosine biosynthesis, chorismate => arogenate => tyrosine (M00040)
* Ubiquinone biosynthesis, prokaryotes, chorismate (+ polyprenyl-PP) => ubiquinol (M00117)
* Pantothenate biosynthesis, valine/L-aspartate => pantothenate (M00119)
* Threonine biosynthesis, aspartate => homoserine => threonine (M00018)
* Heme biosynthesis, plants and bacteria, glutamate => heme (M00121)
* Lycopene biosynthesis, geranylgeranyl-PP => lycopene (M00097)
* Leucine biosynthesis, 2-oxoisovalerate => 2-oxoisocaproate (M00432)
* Siroheme biosynthesis, glutamyl-tRNA => siroheme (M00846)
* dTDP-L-Rha biosynthesis, Glc-1P => dTDP-L-Rha (M00793)
* Zeaxanthin biosynthesis, lycopene => beta-carotene => zeaxanthin (M01045)
